One subsystem of Latilactobacillus_curvatus_ELA214059_testmultiplegenomes (TheMEMOLab/SalmonMicrobialGenomeAtlas_SMGA), a genome-scale metabolic model of Latilactobacillus curvatus: 5 reactions and 5 genes.
The model file names no subsystems; reactions are grouped by the subsystem or pathway that their identifiers have in BiGG, VMH, KEGG or MetaCyc, so a group may be only a fragment of its pathway.

1. sn Glycero 3 phosphocholine glycerophosphohydrolase, EC 3.1.4.2, 3.1.4.46
   H2O + Sn-Glycero-3-phosphocholine => H+ + Glycerol 3-phosphate + Choline  (cytosol)
   Genes: Latilactobacillus_curvatus_ELA214059__testmultiplegenomes.RAST.CDS.1425 or Latilactobacillus_curvatus_ELA214059__testmultiplegenomes.RAST.CDS.1757 or Latilactobacillus_curvatus_ELA214059__testmultiplegenomes.RAST.CDS.151

2. sn Glycerol 3 phosphate NAD plus 2 oxidoreductase, EC 1.1.1.8, 1.1.1.94
   NAD+ + Glycerol 3-phosphate <=> H+ + NADH + Dihydroxyacetone phosphate  (cytosol)
   Genes: Latilactobacillus_curvatus_ELA214059__testmultiplegenomes.RAST.CDS.1561

3. sn Glycerol 3 phosphate NADP plus 2 oxidoreductase, EC 1.1.1.94
   NADP+ + Glycerol 3-phosphate <=> H+ + NADPH + Dihydroxyacetone phosphate  (cytosol)
   Genes: Latilactobacillus_curvatus_ELA214059__testmultiplegenomes.RAST.CDS.1561

4. sn Glycerol 3 phosphate acceptor 2 oxidoreductase, EC 1.1.5.3, 1.1.99.5
   H+ + FAD + Glycerol 3-phosphate <=> Dihydroxyacetone phosphate + FADH2  (cytosol)
   Genes: Latilactobacillus_curvatus_ELA214059__testmultiplegenomes.RAST.CDS.758

5. sn Glycero 3 phosphoethanolamine glycerophosphohydrolase, EC 3.1.4.2, 3.1.4.46
   H2O + Sn-Glycero-3-phosphoethanolamine => H+ + Glycerol 3-phosphate + Ethanolamine  (cytosol)
   Genes: Latilactobacillus_curvatus_ELA214059__testmultiplegenomes.RAST.CDS.1425 or Latilactobacillus_curvatus_ELA214059__testmultiplegenomes.RAST.CDS.151 or Latilactobacillus_curvatus_ELA214059__testmultiplegenomes.RAST.CDS.1757

Subsystem: Glycerophospholipid metabolism